Vitamin B6 metabolism in Streptococcus pyogenes STAB1102
Subsystem of 1437008.3 (emmamglass/Bacterial_Pathogens_GENRE_Database), a genome-scale metabolic model of Streptococcus pyogenes STAB1102. It holds 5 reactions and 3 genes.
The model file names no subsystems; reactions are grouped by the subsystem or pathway that their identifiers have in BiGG, VMH, KEGG or MetaCyc, so a group may be only a fragment of its pathway.
Identifiers like rhj:HZY79_12550 are KEGG genes, often of other species, which seem to stand in for this genome's matching genes.

1. NAD-dependent threonine 4-phosphate dehydrogenase (rxn03951_c), EC 1.1.1.262
   4-(Phosphonooxy)-threonine + NAD <-> 2-Amino-3-oxo-4-phosphonooxybutyrate + NADH + H+  (cytosol)
   Genes: rhj:HZY79_12550

2. rxn05116 (rxn05116_c)
   H+ + 2-Amino-3-oxo-4-phosphonooxybutyrate -> 3-Amino-2-oxopropyl phosphate + CO2  (cytosol)
   Genes: rhj:HZY79_12550

3. Rxnbwi-11.D (rxn38691_c), EC 2.7.1.35
   Pyridoxal + ATP <-> Pyridoxal phosphate + ADP + H+  (cytosol)
   Genes: spg:SpyM3_0849 or spyh:L897_08080

4. 2.7.1.35 (Plastidal) (rxn38692_c), EC 2.7.1.-
   Pyridoxol + ATP <-> Pyridoxine phosphate + ADP + H+  (cytosol)
   Genes: spg:SpyM3_0849 or spyh:L897_08080

5. 2.7.1.35 (Plastidal) (rxn38694_c)
   PM + ATP <-> Pyridoxamine phosphate + ADP + H+  (cytosol)
   Genes: spg:SpyM3_0849 or spyh:L897_08080

Genes: rhj:HZY79_12550, spg:SpyM3_0849, spyh:L897_08080